iJO1366 (zakandrewking/escher): Glyoxylate Metabolism
Organism: Escherichia coli str. K-12 substr. MG1655
4 reactions and 4 genes.

1. glyoxalate carboligase, EC 4.1.1.47
   2 Glyoxylate + H+ => CO2 + 2-Hydroxy-3-oxopropanoate  (cytosol)
   Genes: gcl [b0507]

2. glycerate kinase, EC 2.7.1.31
   (R)-Glycerate + ATP => ADP + H+ + 3-Phospho-D-glycerate  (cytosol)
   Genes: glxK [b0514]

3. Glycolate dehydrogenase (NAD), EC 1.1.1.26, 1.1.1.29, 1.1.1.79
   Nicotinamide adenine dinucleotide - reduced + Glyoxylate + H+ => Glycolate + Nicotinamide adenine dinucleotide  (cytosol)
   Genes: ghrB [b3553] or ghrA [b1033]

4. Glycolate dehydrogenase (NADP), EC 1.1.1.79
   Nicotinamide adenine dinucleotide phosphate - reduced + Glyoxylate + H+ => Nicotinamide adenine dinucleotide phosphate + Glycolate  (cytosol)
   Genes: ghrA [b1033] or ghrB [b3553]